modelKMX_galactosidase (edkerk/pcSecYeastSpecies): Reactions with no subsystem (part 35 of 113)
Organism: an organism or community that the file does not name
17129 reactions and 738 genes.

- KLMA 60327 M8 GNG G4[Golgi] -> KLMA 60327 M8 GNG G4 mature[Golgi] in the Golgi. KLMA_60327_M8_GNG_G4 Mature, no gene assigned.
- KLMA 60335 peptide -> KLMA 60335 folding in the mitochondrion. KLMA_60335 folding into m, no gene assigned.
- KLMA 60335 folding -> KLMA 60335 misfolding in the mitochondrion. KLMA_60335 Misfolding, no gene assigned.
- KLMA 60335 misfolding -> KLMA 60335 subunit in the mitochondrion. KLMA_60335 Misfolding, no gene assigned.
- KLMA_60338_misf -> KLMA_60338_misf_G1 in the endoplasmic reticulum. KLMA_60338_ERAD2B, no gene assigned.
- KLMA_60338_misf_G1 -> KLMA_60338_misf_G2 in the endoplasmic reticulum. KLMA_60338_ER no real function3, no gene assigned.
- KLMA_60338_misf_G2 -> KLMA_60338_misf_G3 in the endoplasmic reticulum. KLMA_60338_ER no real function4, no gene assigned.
- KLMA_60338_misf_G3 -> KLMA_60338_misf_G4 in the endoplasmic reticulum. KLMA 60338 GPImisfoldII, no gene assigned.
- KLMA_60338_misf_G4 -> KLMA_60338_misf_G5 in the endoplasmic reticulum. KLMA_60338_Survaliancecplx formation of misfoled protein_Yos9p_Hrd3p_Hrd1p_Usa1p_Der1p, no gene assigned.
- KLMA 60338 misf G6 -> KLMA 60338 misfolding in the cytoplasm. KLMA 60338 ERAD sec Dsk2p Rad23p Uba1p complex, no gene assigned.
- KLMA 60338 misfolding -> KLMA 60338 subunit in the cytoplasm. KLMA_60338_degradation_misfolding_c, no gene assigned.
- 486 ATP + 486 H2O + KLMA 60338 subunit -> 486 H+ + 486 ADP + 486 phosphate + 28 L-glycine + 26 L-serine + 15 L-glutamate + 12 L-glutamine + 12 L-aspartate + 30 L-alanine + 13 L-asparagine + 21 L-arginine + 19 L-threonine + 6 L-cysteine + 7 L-tryptophan + 11 L-methionine + 32 L-leucine + 22 L-valine + 29 L-isoleucine + 22 L-lysine + 18 L-proline + 12 L-histidine + 21 L-phenylalanine + 19 L-tyrosine in the cytoplasm. r_KLMA_60338_subunit_degradation, no gene assigned.
- KLMA_60338_misf -> KLMA_60338_misf2 in the endoplasmic reticulum. KLMA_60338_cycle_accumulation, no gene assigned.
- KLMA_60338[Golgi] -> KLMA 60338 mature[Golgi] in the Golgi. KLMA_60338 Mature, no gene assigned.
- KLMA 60357 peptide -> KLMA 60357 folding in the mitochondrion. KLMA_60357 folding into m, no gene assigned.
- KLMA 60357 folding -> KLMA 60357 misfolding in the mitochondrion. KLMA_60357 Misfolding, no gene assigned.
- KLMA 60357 misfolding -> KLMA 60357 subunit in the mitochondrion. KLMA_60357 Misfolding, no gene assigned.
- KLMA_60361_M9_misf -> KLMA_60361_M9_misf_G1 in the endoplasmic reticulum. KLMA 60361 M9 ERAD2B, no gene assigned.
- KLMA_60361_M9_misf_G3 -> KLMA_60361_M9_misf_G4 in the endoplasmic reticulum. KLMA 60361 M9 GPImisfoldII, no gene assigned.
- KLMA_60361_M9_misf_G4 -> KLMA_60361_M9_misf_G5 in the endoplasmic reticulum. KLMA_60361_M9_Survaliancecplx formation of misfoled protein_Yos9p_Hrd3p_Hrd1p_Usa1p_Der1p, no gene assigned.
- KLMA 60361 misfolding -> KLMA 60361 subunit in the cytoplasm. KLMA_60361_degradation_misfolding_c, no gene assigned.
- 738 ATP + 738 H2O + KLMA 60361 subunit -> 738 H+ + 738 ADP + 738 phosphate + 30 L-glycine + 41 L-serine + 21 L-glutamate + 8 L-glutamine + 20 L-aspartate + 31 L-alanine + 28 L-asparagine + 32 L-arginine + 21 L-threonine + 8 L-cysteine + 20 L-tryptophan + 20 L-methionine + 70 L-leucine + 38 L-valine + 39 L-isoleucine + 26 L-lysine + 28 L-proline + 13 L-histidine + 45 L-phenylalanine + 30 L-tyrosine in the cytoplasm. r_KLMA_60361_subunit_degradation, no gene assigned.
- KLMA_60361_M9_misf -> KLMA_60361_M9_misf2 in the endoplasmic reticulum. KLMA 60361 M9 cycle accumulation, no gene assigned.
- 3 GDP-alpha-D-mannose[Golgi] + KLMA 60361 M8[Golgi] -> 3 GDP[Golgi] + KLMA 60361 M8 GNG G1[Golgi] in the Golgi. KLMA 60361 M8 GLNG Golgi N linked glycosylation I sec Och1p complex, no gene assigned.
- 3 GDP-alpha-D-mannose[Golgi] + KLMA 60361 M8 GNG G1[Golgi] -> 3 GDP[Golgi] + KLMA 60361 M8 GNG G2[Golgi] in the Golgi. KLMA 60361 M8 GLNG Golgi N linked glycosylation II sec MPOLI complex, no gene assigned.
- 23.4 GDP-alpha-D-mannose[Golgi] + KLMA 60361 M8 GNG G2[Golgi] -> 23.4 GDP[Golgi] + KLMA 60361 M8 GNG G3[Golgi] in the Golgi. KLMA 60361 M8 GLNG Golgi N linked glycosylation III sec MPoLII complex, no gene assigned.
- 3 GDP-alpha-D-mannose[Golgi] + KLMA 60361 M8 GNG G3[Golgi] -> 3 GDP[Golgi] + KLMA 60361 M8 GNG G4[Golgi] in the Golgi. KLMA 60361 M8 GLNG Golgi N linked glycosylation II sec Mnn1p Mnn2p Mnn5p complex, no gene assigned.
- KLMA 60361 M8 GNG G4[Golgi] -> KLMA 60361 M8 GNG G4 mature[Golgi] in the Golgi. KLMA_60361_M8_GNG_G4 Mature, no gene assigned.
- KLMA_60370_misf -> KLMA_60370_misf_G1 in the endoplasmic reticulum. KLMA_60370_ERAD2B, no gene assigned.
- KLMA_60370_misf_G1 -> KLMA_60370_misf_G2 in the endoplasmic reticulum. KLMA_60370_ER no real function3, no gene assigned.
- KLMA_60370_misf_G2 -> KLMA_60370_misf_G3 in the endoplasmic reticulum. KLMA_60370_ER no real function4, no gene assigned.
- KLMA_60370_misf_G3 -> KLMA_60370_misf_G4 in the endoplasmic reticulum. KLMA 60370 GPImisfoldII, no gene assigned.
- KLMA_60370_misf_G4 -> KLMA_60370_misf_G5 in the endoplasmic reticulum. KLMA_60370_Survaliancecplx formation of misfoled protein_Yos9p_Hrd3p_Hrd1p_Usa1p_Der1p, no gene assigned.
- KLMA 60370 misf G6 -> KLMA 60370 misfolding in the cytoplasm. KLMA 60370 ERAD sec Dsk2p Rad23p Uba1p complex, no gene assigned.
- KLMA 60370 misfolding -> KLMA 60370 subunit in the cytoplasm. KLMA_60370_degradation_misfolding_c, no gene assigned.
- 131 ATP + 131 H2O + KLMA 60370 subunit -> 131 H+ + 131 ADP + 131 phosphate + 7 L-glycine + 4 L-serine + 3 L-glutamate + 3 L-glutamine + 4 L-aspartate + 11 L-alanine + 4 L-asparagine + 2 L-arginine + 6 L-threonine + L-cysteine + L-tryptophan + 4 L-methionine + 11 L-leucine + 7 L-valine + 5 L-isoleucine + 7 L-lysine + 5 L-proline + 4 L-histidine + 6 L-phenylalanine + 7 L-tyrosine in the cytoplasm. r_KLMA_60370_subunit_degradation, no gene assigned.
- KLMA_60370_misf -> KLMA_60370_misf2 in the endoplasmic reticulum. KLMA_60370_cycle_accumulation, no gene assigned.
- KLMA_60370[Golgi] -> KLMA 60370 mature[Golgi] in the Golgi. KLMA_60370 Mature, no gene assigned.
- KLMA 60393 peptide -> KLMA 60393 folding in the mitochondrion. KLMA_60393 folding into m, no gene assigned.
- KLMA 60393 folding -> KLMA 60393 misfolding in the mitochondrion. KLMA_60393 Misfolding, no gene assigned.
- KLMA 60393 misfolding -> KLMA 60393 subunit in the mitochondrion. KLMA_60393 Misfolding, no gene assigned.
- KLMA 60401 peptide -> KLMA 60401 folding in the peroxisome. KLMA_60401 folding into p, no gene assigned.
- KLMA 60401 folding -> KLMA 60401 misfolding in the peroxisome. KLMA_60401 Misfolding, no gene assigned.
- KLMA 60401 misfolding -> KLMA 60401 subunit in the peroxisome. KLMA_60401 Misfolding, no gene assigned.
- KLMA_60414_misf -> KLMA_60414_misf_G1 in the endoplasmic reticulum. KLMA_60414_ERAD2B, no gene assigned.
- KLMA_60414_misf_G1 -> KLMA_60414_misf_G2 in the endoplasmic reticulum. KLMA_60414_ER no real function3, no gene assigned.
- KLMA_60414_misf_G2 -> KLMA_60414_misf_G3 in the endoplasmic reticulum. KLMA_60414_ER no real function4, no gene assigned.
- KLMA_60414_misf_G3 -> KLMA_60414_misf_G4 in the endoplasmic reticulum. KLMA 60414 GPImisfoldII, no gene assigned.
- KLMA_60414_misf_G4 -> KLMA_60414_misf_G5 in the endoplasmic reticulum. KLMA_60414_Survaliancecplx formation of misfoled protein_Yos9p_Hrd3p_Hrd1p_Usa1p_Der1p, no gene assigned.
- KLMA 60414 misf G6 -> KLMA 60414 misfolding in the cytoplasm. KLMA 60414 ERAD sec Dsk2p Rad23p Uba1p complex, no gene assigned.
- KLMA 60414 misfolding -> KLMA 60414 subunit in the cytoplasm. KLMA_60414_degradation_misfolding_c, no gene assigned.
- 655 ATP + 655 H2O + KLMA 60414 subunit -> 655 H+ + 655 ADP + 655 phosphate + 34 L-glycine + 37 L-serine + 22 L-glutamate + 11 L-glutamine + 15 L-aspartate + 46 L-alanine + 18 L-asparagine + 14 L-arginine + 24 L-threonine + 13 L-cysteine + 4 L-tryptophan + 23 L-methionine + 52 L-leucine + 40 L-valine + 43 L-isoleucine + 33 L-lysine + 15 L-proline + 10 L-histidine + 28 L-phenylalanine + 23 L-tyrosine in the cytoplasm. r_KLMA_60414_subunit_degradation, no gene assigned.
- KLMA_60414_misf -> KLMA_60414_misf2 in the endoplasmic reticulum. KLMA_60414_cycle_accumulation, no gene assigned.
- KLMA_60414[Golgi] -> KLMA 60414 mature[Golgi] in the Golgi. KLMA_60414 Mature, no gene assigned.
- KLMA_60417_M9_misf -> KLMA_60417_M9_misf_G1 in the endoplasmic reticulum. KLMA 60417 M9 ERAD2B, no gene assigned.
- KLMA_60417_M9_misf_G3 -> KLMA_60417_M9_misf_G4 in the endoplasmic reticulum. KLMA 60417 M9 GPImisfoldII, no gene assigned.
- KLMA_60417_M9_misf_G4 -> KLMA_60417_M9_misf_G5 in the endoplasmic reticulum. KLMA_60417_M9_Survaliancecplx formation of misfoled protein_Yos9p_Hrd3p_Hrd1p_Usa1p_Der1p, no gene assigned.
- KLMA 60417 misfolding -> KLMA 60417 subunit in the cytoplasm. KLMA_60417_degradation_misfolding_c, no gene assigned.
- 668 ATP + 668 H2O + KLMA 60417 subunit -> 668 H+ + 668 ADP + 668 phosphate + 19 L-glycine + 29 L-serine + 29 L-glutamate + 18 L-glutamine + 33 L-aspartate + 34 L-alanine + 18 L-asparagine + 18 L-arginine + 25 L-threonine + 11 L-cysteine + 10 L-tryptophan + 22 L-methionine + 41 L-leucine + 40 L-valine + 34 L-isoleucine + 43 L-lysine + 29 L-proline + 10 L-histidine + 29 L-phenylalanine + 23 L-tyrosine in the cytoplasm. r_KLMA_60417_subunit_degradation, no gene assigned.
- KLMA_60417_M9_misf -> KLMA_60417_M9_misf2 in the endoplasmic reticulum. KLMA 60417 M9 cycle accumulation, no gene assigned.
- GDP-alpha-D-mannose[Golgi] + KLMA 60417 M8[Golgi] -> GDP[Golgi] + KLMA 60417 M8 GNG G1[Golgi] in the Golgi. KLMA 60417 M8 GLNG Golgi N linked glycosylation I sec Och1p complex, no gene assigned.
- GDP-alpha-D-mannose[Golgi] + KLMA 60417 M8 GNG G1[Golgi] -> GDP[Golgi] + KLMA 60417 M8 GNG G2[Golgi] in the Golgi. KLMA 60417 M8 GLNG Golgi N linked glycosylation II sec MPOLI complex, no gene assigned.
- 7.8 GDP-alpha-D-mannose[Golgi] + KLMA 60417 M8 GNG G2[Golgi] -> 7.8 GDP[Golgi] + KLMA 60417 M8 GNG G3[Golgi] in the Golgi. KLMA 60417 M8 GLNG Golgi N linked glycosylation III sec MPoLII complex, no gene assigned.
- GDP-alpha-D-mannose[Golgi] + KLMA 60417 M8 GNG G3[Golgi] -> GDP[Golgi] + KLMA 60417 M8 GNG G4[Golgi] in the Golgi. KLMA 60417 M8 GLNG Golgi N linked glycosylation II sec Mnn1p Mnn2p Mnn5p complex, no gene assigned.
- KLMA 60417 M8 GNG G4[Golgi] -> KLMA 60417 M8 GNG G4 mature[Golgi] in the Golgi. KLMA_60417_M8_GNG_G4 Mature, no gene assigned.
- KLMA_60417_mature -> KLMA_60417_folding in the endoplasmic reticulum. KLMA_60417_M8_GNG_G4_mature_GLER3_final demand, no gene assigned.
- KLMA_60419_GPI_G6_OG_M1_M9_misf -> KLMA_60419_GPI_G6_OG_M1_M9_misf_G1 in the endoplasmic reticulum. KLMA 60419 GPI G6 OG M1 M9 ERAD2B, no gene assigned.
- KLMA_60419_GPI_G6_OG_M1_M9_misf_G4 -> KLMA_60419_GPI_G6_OG_M1_M9_misf_G5 in the endoplasmic reticulum. KLMA 60419 GPI G6 OG M1 M9 sec Cue1p Ubc6p Ubc7p Hrd1p Hrd3p Der1p complex, no gene assigned.
- KLMA_60419_GPI_G6_OG_M1_M9_misf_G4 -> KLMA_60419_GPI_G6_OG_M1_M9_misf_G5 in the endoplasmic reticulum. KLMA 60419 GPI G6 OG M1 M9 ERADM2 sec Cue1p Ubc6p Ubc7p Doa10p complex, no gene assigned.
- KLMA 60419 misfolding -> KLMA 60419 subunit in the cytoplasm. KLMA_60419_degradation_misfolding_c, no gene assigned.
- 685 ATP + 685 H2O + KLMA 60419 subunit -> 685 H+ + 685 ADP + 685 phosphate + 25 L-glycine + 49 L-serine + 19 L-glutamate + 9 L-glutamine + 18 L-aspartate + 34 L-alanine + 23 L-asparagine + 13 L-arginine + 29 L-threonine + 4 L-cysteine + 5 L-tryptophan + 15 L-methionine + 80 L-leucine + 38 L-valine + 50 L-isoleucine + 26 L-lysine + 27 L-proline + 7 L-histidine + 40 L-phenylalanine + 17 L-tyrosine in the cytoplasm. r_KLMA_60419_subunit_degradation, no gene assigned.
- KLMA_60419_GPI_G6_OG_M1_M9_misf -> KLMA_60419_GPI_G6_OG_M1_M9_misf2 in the endoplasmic reticulum. KLMA 60419 GPI G6 OG M1 M9 cycle accumulation, no gene assigned.
- 9 GDP-alpha-D-mannose[Golgi] + KLMA 60419 GPI G6 OG M1 M8[Golgi] -> 9 GDP[Golgi] + KLMA 60419 GPI G6 OG M1 M8 GNG G1[Golgi] in the Golgi. KLMA 60419 GPI G6 OG M1 M8 GLNG Golgi N linked glycosylation I sec Och1p complex, no gene assigned.
- 9 GDP-alpha-D-mannose[Golgi] + KLMA 60419 GPI G6 OG M1 M8 GNG G1[Golgi] -> 9 GDP[Golgi] + KLMA 60419 GPI G6 OG M1 M8 GNG G2[Golgi] in the Golgi. KLMA 60419 GPI G6 OG M1 M8 GLNG Golgi N linked glycosylation II sec MPOLI complex, no gene assigned.
- 70.2 GDP-alpha-D-mannose[Golgi] + KLMA 60419 GPI G6 OG M1 M8 GNG G2[Golgi] -> 70.2 GDP[Golgi] + KLMA 60419 GPI G6 OG M1 M8 GNG G3[Golgi] in the Golgi. KLMA 60419 GPI G6 OG M1 M8 GLNG Golgi N linked glycosylation III sec MPoLII complex, no gene assigned.
- 9 GDP-alpha-D-mannose[Golgi] + KLMA 60419 GPI G6 OG M1 M8 GNG G3[Golgi] -> 9 GDP[Golgi] + KLMA 60419 GPI G6 OG M1 M8 GNG G4[Golgi] in the Golgi. KLMA 60419 GPI G6 OG M1 M8 GLNG Golgi N linked glycosylation II sec Mnn1p Mnn2p Mnn5p complex, no gene assigned.
- 3 GDP-alpha-D-mannose[Golgi] + KLMA 60419 GPI G6 OG M1 M8 GNG G4[Golgi] -> 3 GDP[Golgi] + KLMA 60419 GPI G6 OG M1 M8 GNG G4 GOG G1[Golgi] in the Golgi. KLMA 60419 GPI G6 OG M1 M8 GNG G4 GLOG Golgi O linked manosylation I sec Kre2p ktr1p ktr3p complex, no gene assigned.
- 2 GDP-alpha-D-mannose[Golgi] + KLMA 60419 GPI G6 OG M1 M8 GNG G4 GOG G1[Golgi] -> 2 GDP[Golgi] + KLMA 60419 GPI G6 OG M1 M8 GNG G4 GOG G2[Golgi] in the Golgi. KLMA 60419 GPI G6 OG M1 M8 GNG G4 GLOG Golgi O linked manosylation II sec Mnn1p complex, no gene assigned.
- KLMA 60419 GPI G6 OG M1 M8 GNG G4 GOG G2[Golgi] -> KLMA 60419 GPI G6 OG M1 M8 GNG G4 GOG G2 mature[Golgi] in the Golgi. KLMA_60419_GPI_G6_OG_M1_M8_GNG_G4_GOG_G2 Mature, no gene assigned.
- KLMA_60419_mature -> KLMA_60419_folding in the endoplasmic reticulum. KLMA_60419_GPI_G6_OG_M1_M8_GNG_G4_GOG_G2_mature_GLER3_final demand, no gene assigned.
- PDI-ox + KLMA_60420_Kar2ATPcplx -> PDI + KLMA_60420_DSB in the endoplasmic reticulum. KLMA_60420_DSB_PDI_II_PDI1_ERV2_Ero1p_complex Formation of folding complex with Kar2ATP and disulfide bond formation, no gene assigned.
- KLMA_60420_DSB_misf_G1 -> KLMA_60420_DSB_misf_G2 in the endoplasmic reticulum. KLMA_60420_DSB_ER no real function3, no gene assigned.
- KLMA_60420_DSB_misf_G2 -> KLMA_60420_DSB_misf_G3 in the endoplasmic reticulum. KLMA_60420_DSB_ER no real function4, no gene assigned.
- KLMA_60420_DSB_misf_G3 -> KLMA_60420_DSB_misf_G4 in the endoplasmic reticulum. KLMA 60420 DSB GPImisfoldII, no gene assigned.
- KLMA_60420_DSB_misf_G4 -> KLMA_60420_DSB_misf_G5 in the endoplasmic reticulum. KLMA_60420_DSB_Survaliancecplx formation of misfoled protein_Yos9p_Hrd3p_Hrd1p_Usa1p_Der1p, no gene assigned.
- KLMA 60420 DSB misf G6 -> KLMA 60420 misfolding in the cytoplasm. KLMA 60420 DSB ERAD sec Dsk2p Rad23p Uba1p complex, no gene assigned.
- KLMA 60420 misfolding -> KLMA 60420 subunit in the cytoplasm. KLMA_60420_degradation_misfolding_c, no gene assigned.
- 640 ATP + 640 H2O + KLMA 60420 subunit -> 640 H+ + 640 ADP + 640 phosphate + 54 L-glycine + 28 L-serine + 39 L-glutamate + 13 L-glutamine + 22 L-aspartate + 46 L-alanine + 15 L-asparagine + 16 L-arginine + 25 L-threonine + 4 L-cysteine + L-tryptophan + 11 L-methionine + 41 L-leucine + 41 L-valine + 38 L-isoleucine + 43 L-lysine + 16 L-proline + 12 L-histidine + 15 L-phenylalanine + 14 L-tyrosine in the cytoplasm. r_KLMA_60420_subunit_degradation, no gene assigned.
- KLMA 60420 DSB[Golgi] -> KLMA 60420 DSB mature[Golgi] in the Golgi. KLMA_60420_DSB Mature, no gene assigned.
- KLMA_60426_M9_misf -> KLMA_60426_M9_misf_G1 in the endoplasmic reticulum. KLMA 60426 M9 ERAD2B, no gene assigned.
- KLMA_60426_M9_misf_G3 -> KLMA_60426_M9_misf_G4 in the endoplasmic reticulum. KLMA 60426 M9 GPImisfoldII, no gene assigned.
- KLMA_60426_M9_misf_G4 -> KLMA_60426_M9_misf_G5 in the endoplasmic reticulum. KLMA 60426 M9 sec Cue1p Ubc6p Ubc7p Hrd1p Hrd3p Der1p complex, no gene assigned.
- KLMA_60426_M9_misf_G4 -> KLMA_60426_M9_misf_G5 in the endoplasmic reticulum. KLMA 60426 M9 ERADM2 sec Cue1p Ubc6p Ubc7p Doa10p complex, no gene assigned.
- KLMA 60426 misfolding -> KLMA 60426 subunit in the cytoplasm. KLMA_60426_degradation_misfolding_c, no gene assigned.
- 478 ATP + 478 H2O + KLMA 60426 subunit -> 478 H+ + 478 ADP + 478 phosphate + 24 L-glycine + 25 L-serine + 32 L-glutamate + 8 L-glutamine + 18 L-aspartate + 19 L-alanine + 18 L-asparagine + 17 L-arginine + 16 L-threonine + 8 L-cysteine + 5 L-tryptophan + 13 L-methionine + 35 L-leucine + 23 L-valine + 26 L-isoleucine + 23 L-lysine + 13 L-proline + 11 L-histidine + 21 L-phenylalanine + 14 L-tyrosine in the cytoplasm. r_KLMA_60426_subunit_degradation, no gene assigned.
- KLMA_60426_M9_misf -> KLMA_60426_M9_misf2 in the endoplasmic reticulum. KLMA 60426 M9 cycle accumulation, no gene assigned.
- 3 GDP-alpha-D-mannose[Golgi] + KLMA 60426 M8[Golgi] -> 3 GDP[Golgi] + KLMA 60426 M8 GNG G1[Golgi] in the Golgi. KLMA 60426 M8 GLNG Golgi N linked glycosylation I sec Och1p complex, no gene assigned.
- 3 GDP-alpha-D-mannose[Golgi] + KLMA 60426 M8 GNG G1[Golgi] -> 3 GDP[Golgi] + KLMA 60426 M8 GNG G2[Golgi] in the Golgi. KLMA 60426 M8 GLNG Golgi N linked glycosylation II sec MPOLI complex, no gene assigned.
- 23.4 GDP-alpha-D-mannose[Golgi] + KLMA 60426 M8 GNG G2[Golgi] -> 23.4 GDP[Golgi] + KLMA 60426 M8 GNG G3[Golgi] in the Golgi. KLMA 60426 M8 GLNG Golgi N linked glycosylation III sec MPoLII complex, no gene assigned.
- 3 GDP-alpha-D-mannose[Golgi] + KLMA 60426 M8 GNG G3[Golgi] -> 3 GDP[Golgi] + KLMA 60426 M8 GNG G4[Golgi] in the Golgi. KLMA 60426 M8 GLNG Golgi N linked glycosylation II sec Mnn1p Mnn2p Mnn5p complex, no gene assigned.
- KLMA 60426 M8 GNG G4[Golgi] -> KLMA 60426 M8 GNG G4 mature[Golgi] in the Golgi. KLMA_60426_M8_GNG_G4 Mature, no gene assigned.
- KLMA_60426_mature -> KLMA_60426_folding in the endoplasmic reticulum. KLMA_60426_M8_GNG_G4_mature_GLER3_final demand, no gene assigned.
- KLMA_60455_OG_M1_M9_misf -> KLMA_60455_OG_M1_M9_misf_G1 in the endoplasmic reticulum. KLMA 60455 OG M1 M9 ERAD2B, no gene assigned.
- KLMA_60455_OG_M1_M9_misf_G3 -> KLMA_60455_OG_M1_M9_misf_G4 in the endoplasmic reticulum. KLMA 60455 OG M1 M9 GPImisfoldII, no gene assigned.
- KLMA_60455_OG_M1_M9_misf_G4 -> KLMA_60455_OG_M1_M9_misf_G5 in the endoplasmic reticulum. KLMA 60455 OG M1 M9 sec Cue1p Ubc6p Ubc7p Hrd1p Hrd3p Der1p complex, no gene assigned.
- KLMA_60455_OG_M1_M9_misf_G4 -> KLMA_60455_OG_M1_M9_misf_G5 in the endoplasmic reticulum. KLMA 60455 OG M1 M9 ERADM2 sec Cue1p Ubc6p Ubc7p Doa10p complex, no gene assigned.
- KLMA 60455 misfolding -> KLMA 60455 subunit in the cytoplasm. KLMA_60455_degradation_misfolding_c, no gene assigned.
- 804 ATP + 804 H2O + KLMA 60455 subunit -> 804 H+ + 804 ADP + 804 phosphate + 47 L-glycine + 43 L-serine + 42 L-glutamate + 18 L-glutamine + 46 L-aspartate + 28 L-alanine + 33 L-asparagine + 21 L-arginine + 35 L-threonine + 5 L-cysteine + 18 L-tryptophan + 20 L-methionine + 62 L-leucine + 34 L-valine + 29 L-isoleucine + 41 L-lysine + 26 L-proline + 16 L-histidine + 28 L-phenylalanine + 28 L-tyrosine in the cytoplasm. r_KLMA_60455_subunit_degradation, no gene assigned.
- KLMA_60455_OG_M1_M9_misf -> KLMA_60455_OG_M1_M9_misf2 in the endoplasmic reticulum. KLMA 60455 OG M1 M9 cycle accumulation, no gene assigned.
- 6 GDP-alpha-D-mannose[Golgi] + KLMA 60455 OG M1 M8[Golgi] -> 6 GDP[Golgi] + KLMA 60455 OG M1 M8 GNG G1[Golgi] in the Golgi. KLMA 60455 OG M1 M8 GLNG Golgi N linked glycosylation I sec Och1p complex, no gene assigned.
- 6 GDP-alpha-D-mannose[Golgi] + KLMA 60455 OG M1 M8 GNG G1[Golgi] -> 6 GDP[Golgi] + KLMA 60455 OG M1 M8 GNG G2[Golgi] in the Golgi. KLMA 60455 OG M1 M8 GLNG Golgi N linked glycosylation II sec MPOLI complex, no gene assigned.
- 46.8 GDP-alpha-D-mannose[Golgi] + KLMA 60455 OG M1 M8 GNG G2[Golgi] -> 46.8 GDP[Golgi] + KLMA 60455 OG M1 M8 GNG G3[Golgi] in the Golgi. KLMA 60455 OG M1 M8 GLNG Golgi N linked glycosylation III sec MPoLII complex, no gene assigned.
- 6 GDP-alpha-D-mannose[Golgi] + KLMA 60455 OG M1 M8 GNG G3[Golgi] -> 6 GDP[Golgi] + KLMA 60455 OG M1 M8 GNG G4[Golgi] in the Golgi. KLMA 60455 OG M1 M8 GLNG Golgi N linked glycosylation II sec Mnn1p Mnn2p Mnn5p complex, no gene assigned.
- 6 GDP-alpha-D-mannose[Golgi] + KLMA 60455 OG M1 M8 GNG G4[Golgi] -> 6 GDP[Golgi] + KLMA 60455 OG M1 M8 GNG G4 GOG G1[Golgi] in the Golgi. KLMA 60455 OG M1 M8 GNG G4 GLOG Golgi O linked manosylation I sec Kre2p ktr1p ktr3p complex, no gene assigned.
- 4 GDP-alpha-D-mannose[Golgi] + KLMA 60455 OG M1 M8 GNG G4 GOG G1[Golgi] -> 4 GDP[Golgi] + KLMA 60455 OG M1 M8 GNG G4 GOG G2[Golgi] in the Golgi. KLMA 60455 OG M1 M8 GNG G4 GLOG Golgi O linked manosylation II sec Mnn1p complex, no gene assigned.
- KLMA 60455 OG M1 M8 GNG G4 GOG G2[Golgi] -> KLMA 60455 OG M1 M8 GNG G4 GOG G2 mature[Golgi] in the Golgi. KLMA_60455_OG_M1_M8_GNG_G4_GOG_G2 Mature, no gene assigned.
- KLMA_60455_mature -> KLMA_60455_folding in the endoplasmic reticulum. KLMA_60455_OG_M1_M8_GNG_G4_GOG_G2_mature_GLER3_final demand, no gene assigned.
- KLMA_60457_misf -> KLMA_60457_misf_G1 in the endoplasmic reticulum. KLMA_60457_ERAD2B, no gene assigned.
- KLMA_60457_misf_G1 -> KLMA_60457_misf_G2 in the endoplasmic reticulum. KLMA_60457_ER no real function3, no gene assigned.
- KLMA_60457_misf_G2 -> KLMA_60457_misf_G3 in the endoplasmic reticulum. KLMA_60457_ER no real function4, no gene assigned.
- KLMA_60457_misf_G3 -> KLMA_60457_misf_G4 in the endoplasmic reticulum. KLMA 60457 GPImisfoldII, no gene assigned.
- KLMA_60457_misf_G4 -> KLMA_60457_misf_G5 in the endoplasmic reticulum. KLMA_60457_Survaliancecplx formation of misfoled protein_Yos9p_Hrd3p_Hrd1p_Usa1p_Der1p, no gene assigned.
- KLMA 60457 misf G6 -> KLMA 60457 misfolding in the cytoplasm. KLMA 60457 ERAD sec Dsk2p Rad23p Uba1p complex, no gene assigned.
- KLMA 60457 misfolding -> KLMA 60457 subunit in the cytoplasm. KLMA_60457_degradation_misfolding_c, no gene assigned.
- 262 ATP + 262 H2O + KLMA 60457 subunit -> 262 H+ + 262 ADP + 262 phosphate + 15 L-glycine + 10 L-serine + 13 L-glutamate + 8 L-glutamine + 12 L-aspartate + 14 L-alanine + 10 L-asparagine + 5 L-arginine + 12 L-threonine + 4 L-tryptophan + 7 L-methionine + 21 L-leucine + 10 L-valine + 12 L-isoleucine + 9 L-lysine + 8 L-proline + 7 L-histidine + 12 L-phenylalanine + 14 L-tyrosine in the cytoplasm. r_KLMA_60457_subunit_degradation, no gene assigned.
- KLMA_60457_misf -> KLMA_60457_misf2 in the endoplasmic reticulum. KLMA_60457_cycle_accumulation, no gene assigned.
- KLMA_60457[Golgi] -> KLMA 60457 mature[Golgi] in the Golgi. KLMA_60457 Mature, no gene assigned.
- KLMA 60462 peptide -> KLMA 60462 folding in the mitochondrion. KLMA_60462 folding into m, no gene assigned.
- KLMA 60462 folding -> KLMA 60462 misfolding in the mitochondrion. KLMA_60462 Misfolding, no gene assigned.
- KLMA 60462 misfolding -> KLMA 60462 subunit in the mitochondrion. KLMA_60462 Misfolding, no gene assigned.
- KLMA_60465_misf -> KLMA_60465_misf_G1 in the endoplasmic reticulum. KLMA_60465_ERAD2B, no gene assigned.
- KLMA_60465_misf_G1 -> KLMA_60465_misf_G2 in the endoplasmic reticulum. KLMA_60465_ER no real function3, no gene assigned.
- KLMA_60465_misf_G2 -> KLMA_60465_misf_G3 in the endoplasmic reticulum. KLMA_60465_ER no real function4, no gene assigned.
- KLMA_60465_misf_G3 -> KLMA_60465_misf_G4 in the endoplasmic reticulum. KLMA 60465 GPImisfoldII, no gene assigned.
- KLMA_60465_misf_G4 -> KLMA_60465_misf_G5 in the endoplasmic reticulum. KLMA_60465_Survaliancecplx formation of misfoled protein_Yos9p_Hrd3p_Hrd1p_Usa1p_Der1p, no gene assigned.
- KLMA 60465 misf G6 -> KLMA 60465 misfolding in the cytoplasm. KLMA 60465 ERAD sec Dsk2p Rad23p Uba1p complex, no gene assigned.
- KLMA 60465 misfolding -> KLMA 60465 subunit in the cytoplasm. KLMA_60465_degradation_misfolding_c, no gene assigned.
- 1115 ATP + 1115 H2O + KLMA 60465 subunit -> 1115 H+ + 1115 ADP + 1115 phosphate + 46 L-glycine + 92 L-serine + 40 L-glutamate + 33 L-glutamine + 33 L-aspartate + 56 L-alanine + 33 L-asparagine + 20 L-arginine + 58 L-threonine + 8 L-cysteine + 12 L-tryptophan + 34 L-methionine + 92 L-leucine + 58 L-valine + 82 L-isoleucine + 48 L-lysine + 36 L-proline + 14 L-histidine + 41 L-phenylalanine + 23 L-tyrosine in the cytoplasm. r_KLMA_60465_subunit_degradation, no gene assigned.
- KLMA_60465_misf -> KLMA_60465_misf2 in the endoplasmic reticulum. KLMA_60465_cycle_accumulation, no gene assigned.
- KLMA_60465[Golgi] -> KLMA 60465 mature[Golgi] in the Golgi. KLMA_60465 Mature, no gene assigned.
- KLMA 60482 peptide -> KLMA 60482 folding in the mitochondrion. KLMA_60482 folding into m, no gene assigned.
- KLMA 60482 folding -> KLMA 60482 misfolding in the mitochondrion. KLMA_60482 Misfolding, no gene assigned.
- KLMA 60482 misfolding -> KLMA 60482 subunit in the mitochondrion. KLMA_60482 Misfolding, no gene assigned.
- KLMA 60493 peptide -> KLMA 60493 folding in the nucleus. KLMA_60493 folding into n, no gene assigned.
- KLMA 60493 folding -> KLMA 60493 misfolding in the nucleus. KLMA_60493 Misfolding, no gene assigned.
- KLMA 60493 misfolding -> KLMA 60493 subunit in the nucleus. KLMA_60493 Misfolding, no gene assigned.
- KLMA_60506_misf -> KLMA_60506_misf_G1 in the endoplasmic reticulum. KLMA_60506_ERAD2B, no gene assigned.
- KLMA_60506_misf_G1 -> KLMA_60506_misf_G2 in the endoplasmic reticulum. KLMA_60506_ER no real function3, no gene assigned.
- KLMA_60506_misf_G2 -> KLMA_60506_misf_G3 in the endoplasmic reticulum. KLMA_60506_ER no real function4, no gene assigned.
- KLMA_60506_misf_G3 -> KLMA_60506_misf_G4 in the endoplasmic reticulum. KLMA 60506 GPImisfoldII, no gene assigned.
- KLMA_60506_misf_G4 -> KLMA_60506_misf_G5 in the endoplasmic reticulum. KLMA 60506 sec Cue1p Ubc6p Ubc7p Hrd1p Hrd3p Der1p complex, no gene assigned.
- KLMA_60506_misf_G4 -> KLMA_60506_misf_G5 in the endoplasmic reticulum. KLMA_60506_ERADM2_sec_Cue1p_Ubc6p_Ubc7p_Doa10p_complex, no gene assigned.
- KLMA 60506 misf G6 -> KLMA 60506 misfolding in the cytoplasm. KLMA 60506 ERAD sec Dsk2p Rad23p Uba1p complex, no gene assigned.
- KLMA 60506 misfolding -> KLMA 60506 subunit in the cytoplasm. KLMA_60506_degradation_misfolding_c, no gene assigned.
- 453 ATP + 453 H2O + KLMA 60506 subunit -> 453 H+ + 453 ADP + 453 phosphate + 25 L-glycine + 20 L-serine + 18 L-glutamate + 19 L-glutamine + 25 L-aspartate + 20 L-alanine + 16 L-asparagine + 14 L-arginine + 21 L-threonine + 3 L-cysteine + 3 L-tryptophan + 5 L-methionine + 40 L-leucine + 26 L-valine + 20 L-isoleucine + 26 L-lysine + 16 L-proline + 7 L-histidine + 10 L-phenylalanine + 16 L-tyrosine in the cytoplasm. r_KLMA_60506_subunit_degradation, no gene assigned.
- KLMA_60506_misf -> KLMA_60506_misf2 in the endoplasmic reticulum. KLMA_60506_cycle_accumulation, no gene assigned.
- KLMA_60506[Golgi] -> KLMA 60506 mature[Golgi] in the Golgi. KLMA_60506 Mature, no gene assigned.
- KLMA_60506_mature -> KLMA_60506_folding in the endoplasmic reticulum. KLMA_60506_mature_GLER3_final demand, no gene assigned.
- KLMA_60507_misf -> KLMA_60507_misf_G1 in the endoplasmic reticulum. KLMA_60507_ERAD2B, no gene assigned.
- KLMA_60507_misf_G1 -> KLMA_60507_misf_G2 in the endoplasmic reticulum. KLMA_60507_ER no real function3, no gene assigned.
- KLMA_60507_misf_G2 -> KLMA_60507_misf_G3 in the endoplasmic reticulum. KLMA_60507_ER no real function4, no gene assigned.
- KLMA_60507_misf_G3 -> KLMA_60507_misf_G4 in the endoplasmic reticulum. KLMA 60507 GPImisfoldII, no gene assigned.
- KLMA_60507_misf_G4 -> KLMA_60507_misf_G5 in the endoplasmic reticulum. KLMA_60507_Survaliancecplx formation of misfoled protein_Yos9p_Hrd3p_Hrd1p_Usa1p_Der1p, no gene assigned.
- KLMA 60507 misf G6 -> KLMA 60507 misfolding in the cytoplasm. KLMA 60507 ERAD sec Dsk2p Rad23p Uba1p complex, no gene assigned.
- KLMA 60507 misfolding -> KLMA 60507 subunit in the cytoplasm. KLMA_60507_degradation_misfolding_c, no gene assigned.
- 1056 ATP + 1056 H2O + KLMA 60507 subunit -> 1056 H+ + 1056 ADP + 1056 phosphate + 60 L-glycine + 100 L-serine + 40 L-glutamate + 28 L-glutamine + 29 L-aspartate + 57 L-alanine + 54 L-asparagine + 35 L-arginine + 44 L-threonine + 6 L-cysteine + 9 L-tryptophan + 20 L-methionine + 74 L-leucine + 53 L-valine + 48 L-isoleucine + 37 L-lysine + 30 L-proline + 16 L-histidine + 47 L-phenylalanine + 27 L-tyrosine in the cytoplasm. r_KLMA_60507_subunit_degradation, no gene assigned.
- KLMA_60507_misf -> KLMA_60507_misf2 in the endoplasmic reticulum. KLMA_60507_cycle_accumulation, no gene assigned.
- KLMA_60507[Golgi] -> KLMA 60507 mature[Golgi] in the Golgi. KLMA_60507 Mature, no gene assigned.
- KLMA_60515_M9_misf -> KLMA_60515_M9_misf_G1 in the endoplasmic reticulum. KLMA 60515 M9 ERAD2B, no gene assigned.
- KLMA_60515_M9_misf_G3 -> KLMA_60515_M9_misf_G4 in the endoplasmic reticulum. KLMA 60515 M9 GPImisfoldII, no gene assigned.
- KLMA_60515_M9_misf_G4 -> KLMA_60515_M9_misf_G5 in the endoplasmic reticulum. KLMA_60515_M9_Survaliancecplx formation of misfoled protein_Yos9p_Hrd3p_Hrd1p_Usa1p_Der1p, no gene assigned.
- KLMA 60515 misfolding -> KLMA 60515 subunit in the cytoplasm. KLMA_60515_degradation_misfolding_c, no gene assigned.
- 348 ATP + 348 H2O + KLMA 60515 subunit -> 348 H+ + 348 ADP + 348 phosphate + 19 L-glycine + 19 L-serine + 6 L-glutamate + 6 L-glutamine + 11 L-aspartate + 19 L-alanine + 12 L-asparagine + 11 L-arginine + 18 L-threonine + 4 L-cysteine + 5 L-tryptophan + 12 L-methionine + 19 L-leucine + 18 L-valine + 27 L-isoleucine + 18 L-lysine + 11 L-proline + 5 L-histidine + 14 L-phenylalanine + 15 L-tyrosine in the cytoplasm. r_KLMA_60515_subunit_degradation, no gene assigned.
- KLMA_60515_M9_misf -> KLMA_60515_M9_misf2 in the endoplasmic reticulum. KLMA 60515 M9 cycle accumulation, no gene assigned.
- 2 GDP-alpha-D-mannose[Golgi] + KLMA 60515 M8[Golgi] -> 2 GDP[Golgi] + KLMA 60515 M8 GNG G1[Golgi] in the Golgi. KLMA 60515 M8 GLNG Golgi N linked glycosylation I sec Och1p complex, no gene assigned.
- 2 GDP-alpha-D-mannose[Golgi] + KLMA 60515 M8 GNG G1[Golgi] -> 2 GDP[Golgi] + KLMA 60515 M8 GNG G2[Golgi] in the Golgi. KLMA 60515 M8 GLNG Golgi N linked glycosylation II sec MPOLI complex, no gene assigned.
- 15.6 GDP-alpha-D-mannose[Golgi] + KLMA 60515 M8 GNG G2[Golgi] -> 15.6 GDP[Golgi] + KLMA 60515 M8 GNG G3[Golgi] in the Golgi. KLMA 60515 M8 GLNG Golgi N linked glycosylation III sec MPoLII complex, no gene assigned.
- 2 GDP-alpha-D-mannose[Golgi] + KLMA 60515 M8 GNG G3[Golgi] -> 2 GDP[Golgi] + KLMA 60515 M8 GNG G4[Golgi] in the Golgi. KLMA 60515 M8 GLNG Golgi N linked glycosylation II sec Mnn1p Mnn2p Mnn5p complex, no gene assigned.
- KLMA 60515 M8 GNG G4[Golgi] -> KLMA 60515 M8 GNG G4 mature[Golgi] in the Golgi. KLMA_60515_M8_GNG_G4 Mature, no gene assigned.
- KLMA_60520_M9_misf -> KLMA_60520_M9_misf_G1 in the endoplasmic reticulum. KLMA 60520 M9 ERAD2B, no gene assigned.
- KLMA_60520_M9_misf_G3 -> KLMA_60520_M9_misf_G4 in the endoplasmic reticulum. KLMA 60520 M9 GPImisfoldII, no gene assigned.
- KLMA_60520_M9_misf_G4 -> KLMA_60520_M9_misf_G5 in the endoplasmic reticulum. KLMA_60520_M9_Survaliancecplx formation of misfoled protein_Yos9p_Hrd3p_Hrd1p_Usa1p_Der1p, no gene assigned.
- KLMA 60520 misfolding -> KLMA 60520 subunit in the cytoplasm. KLMA_60520_degradation_misfolding_c, no gene assigned.
- 874 ATP + 874 H2O + KLMA 60520 subunit -> 874 H+ + 874 ADP + 874 phosphate + 38 L-glycine + 50 L-serine + 33 L-glutamate + 19 L-glutamine + 22 L-aspartate + 34 L-alanine + 36 L-asparagine + 27 L-arginine + 40 L-threonine + 15 L-cysteine + 27 L-tryptophan + 18 L-methionine + 50 L-leucine + 57 L-valine + 42 L-isoleucine + 38 L-lysine + 23 L-proline + 20 L-histidine + 48 L-phenylalanine + 37 L-tyrosine in the cytoplasm. r_KLMA_60520_subunit_degradation, no gene assigned.
- KLMA_60520_M9_misf -> KLMA_60520_M9_misf2 in the endoplasmic reticulum. KLMA 60520 M9 cycle accumulation, no gene assigned.
- 5 GDP-alpha-D-mannose[Golgi] + KLMA 60520 M8[Golgi] -> 5 GDP[Golgi] + KLMA 60520 M8 GNG G1[Golgi] in the Golgi. KLMA 60520 M8 GLNG Golgi N linked glycosylation I sec Och1p complex, no gene assigned.
- 5 GDP-alpha-D-mannose[Golgi] + KLMA 60520 M8 GNG G1[Golgi] -> 5 GDP[Golgi] + KLMA 60520 M8 GNG G2[Golgi] in the Golgi. KLMA 60520 M8 GLNG Golgi N linked glycosylation II sec MPOLI complex, no gene assigned.
- 39 GDP-alpha-D-mannose[Golgi] + KLMA 60520 M8 GNG G2[Golgi] -> 39 GDP[Golgi] + KLMA 60520 M8 GNG G3[Golgi] in the Golgi. KLMA 60520 M8 GLNG Golgi N linked glycosylation III sec MPoLII complex, no gene assigned.
- 5 GDP-alpha-D-mannose[Golgi] + KLMA 60520 M8 GNG G3[Golgi] -> 5 GDP[Golgi] + KLMA 60520 M8 GNG G4[Golgi] in the Golgi. KLMA 60520 M8 GLNG Golgi N linked glycosylation II sec Mnn1p Mnn2p Mnn5p complex, no gene assigned.
- KLMA 60520 M8 GNG G4[Golgi] -> KLMA 60520 M8 GNG G4 mature[Golgi] in the Golgi. KLMA_60520_M8_GNG_G4 Mature, no gene assigned.
- KLMA 60527 peptide -> KLMA 60527 folding in the mitochondrion. KLMA_60527 folding into m, no gene assigned.
- KLMA 60527 folding -> KLMA 60527 misfolding in the mitochondrion. KLMA_60527 Misfolding, no gene assigned.
- KLMA 60527 misfolding -> KLMA 60527 subunit in the mitochondrion. KLMA_60527 Misfolding, no gene assigned.
- KLMA 60529 peptide -> KLMA 60529 folding in the mitochondrion. KLMA_60529 folding into m, no gene assigned.
- KLMA 60529 folding -> KLMA 60529 misfolding in the mitochondrion. KLMA_60529 Misfolding, no gene assigned.
- KLMA 60529 misfolding -> KLMA 60529 subunit in the mitochondrion. KLMA_60529 Misfolding, no gene assigned.
- KLMA_60531_misf -> KLMA_60531_misf_G1 in the endoplasmic reticulum. KLMA_60531_ERAD2B, no gene assigned.
- KLMA_60531_misf_G1 -> KLMA_60531_misf_G2 in the endoplasmic reticulum. KLMA_60531_ER no real function3, no gene assigned.
- KLMA_60531_misf_G2 -> KLMA_60531_misf_G3 in the endoplasmic reticulum. KLMA_60531_ER no real function4, no gene assigned.
- KLMA_60531_misf_G3 -> KLMA_60531_misf_G4 in the endoplasmic reticulum. KLMA 60531 GPImisfoldII, no gene assigned.
- KLMA_60531_misf_G4 -> KLMA_60531_misf_G5 in the endoplasmic reticulum. KLMA_60531_Survaliancecplx formation of misfoled protein_Yos9p_Hrd3p_Hrd1p_Usa1p_Der1p, no gene assigned.
- KLMA 60531 misf G6 -> KLMA 60531 misfolding in the cytoplasm. KLMA 60531 ERAD sec Dsk2p Rad23p Uba1p complex, no gene assigned.
- KLMA 60531 misfolding -> KLMA 60531 subunit in the cytoplasm. KLMA_60531_degradation_misfolding_c, no gene assigned.
- 399 ATP + 399 H2O + KLMA 60531 subunit -> 399 H+ + 399 ADP + 399 phosphate + 21 L-glycine + 36 L-serine + 9 L-glutamate + 11 L-glutamine + 7 L-aspartate + 21 L-alanine + 18 L-asparagine + 11 L-arginine + 22 L-threonine + 3 L-cysteine + 4 L-tryptophan + 9 L-methionine + 39 L-leucine + 14 L-valine + 24 L-isoleucine + 22 L-lysine + 7 L-proline + 6 L-histidine + 9 L-phenylalanine + 15 L-tyrosine in the cytoplasm. r_KLMA_60531_subunit_degradation, no gene assigned.
- KLMA_60531_misf -> KLMA_60531_misf2 in the endoplasmic reticulum. KLMA_60531_cycle_accumulation, no gene assigned.
- KLMA_60531[Golgi] -> KLMA 60531 mature[Golgi] in the Golgi. KLMA_60531 Mature, no gene assigned.
- KLMA 60541 peptide -> KLMA 60541 folding in the mitochondrion. KLMA_60541 folding into m, no gene assigned.
- KLMA 60541 folding -> KLMA 60541 misfolding in the mitochondrion. KLMA_60541 Misfolding, no gene assigned.
- KLMA 60541 misfolding -> KLMA 60541 subunit in the mitochondrion. KLMA_60541 Misfolding, no gene assigned.
- KLMA_60542_misf -> KLMA_60542_misf_G1 in the endoplasmic reticulum. KLMA_60542_ERAD2B, no gene assigned.
- KLMA_60542_misf_G1 -> KLMA_60542_misf_G2 in the endoplasmic reticulum. KLMA_60542_ER no real function3, no gene assigned.
- KLMA_60542_misf_G2 -> KLMA_60542_misf_G3 in the endoplasmic reticulum. KLMA_60542_ER no real function4, no gene assigned.
- KLMA_60542_misf_G3 -> KLMA_60542_misf_G4 in the endoplasmic reticulum. KLMA 60542 GPImisfoldII, no gene assigned.
- KLMA_60542_misf_G4 -> KLMA_60542_misf_G5 in the endoplasmic reticulum. KLMA_60542_Survaliancecplx formation of misfoled protein_Yos9p_Hrd3p_Hrd1p_Usa1p_Der1p, no gene assigned.
- KLMA 60542 misf G6 -> KLMA 60542 misfolding in the cytoplasm. KLMA 60542 ERAD sec Dsk2p Rad23p Uba1p complex, no gene assigned.
- KLMA 60542 misfolding -> KLMA 60542 subunit in the cytoplasm. KLMA_60542_degradation_misfolding_c, no gene assigned.
- 386 ATP + 386 H2O + KLMA 60542 subunit -> 386 H+ + 386 ADP + 386 phosphate + 17 L-glycine + 14 L-serine + 18 L-glutamate + 12 L-glutamine + 14 L-aspartate + 29 L-alanine + 14 L-asparagine + 20 L-arginine + 17 L-threonine + 5 L-cysteine + 3 L-tryptophan + 10 L-methionine + 28 L-leucine + 21 L-valine + 17 L-isoleucine + 17 L-lysine + 14 L-proline + 5 L-histidine + 9 L-phenylalanine + 14 L-tyrosine in the cytoplasm. r_KLMA_60542_subunit_degradation, no gene assigned.
- KLMA_60542_misf -> KLMA_60542_misf2 in the endoplasmic reticulum. KLMA_60542_cycle_accumulation, no gene assigned.
- KLMA_60542[Golgi] -> KLMA 60542 mature[Golgi] in the Golgi. KLMA_60542 Mature, no gene assigned.
- KLMA_60542_mature -> KLMA_60542_folding in the endoplasmic reticulum. KLMA_60542_mature_GLER3_final demand, no gene assigned.
- KLMA_60553_OG_M1_misf -> KLMA_60553_OG_M1_misf_G1 in the endoplasmic reticulum. KLMA 60553 OG M1 ERAD2B, no gene assigned.
- KLMA_60553_OG_M1_misf_G1 -> KLMA_60553_OG_M1_misf_G2 in the endoplasmic reticulum. KLMA_60553_OG_M1_ER no real function3, no gene assigned.
- KLMA_60553_OG_M1_misf_G2 -> KLMA_60553_OG_M1_misf_G3 in the endoplasmic reticulum. KLMA_60553_OG_M1_ER no real function4, no gene assigned.
- KLMA_60553_OG_M1_misf_G3 -> KLMA_60553_OG_M1_misf_G4 in the endoplasmic reticulum. KLMA 60553 OG M1 GPImisfoldII, no gene assigned.
- KLMA_60553_OG_M1_misf_G4 -> KLMA_60553_OG_M1_misf_G5 in the endoplasmic reticulum. KLMA_60553_OG_M1_Survaliancecplx formation of misfoled protein_Yos9p_Hrd3p_Hrd1p_Usa1p_Der1p, no gene assigned.